Gut microbiome atlas model msp_0286, a genome-scale metabolic model of Ruminococcus sp. 37 24 & sp. 2789STDY5834934 (metagenomic species pangenome msp_0286): subsystems with one or two reactions
The model file names no subsystems; reactions are grouped by the subsystem or pathway that their identifiers have in BiGG, VMH, KEGG or MetaCyc, so a group may be only a fragment of its pathway.

(aminomethyl)phosphonate degradation
1. Pyrophosphate phosphohydrolase (rxn00001), EC 3.6.1.1
   H2O + PPi => 2 Phosphate + 2 H+  (cytosol)

pyruvate fermentation to acetate and lactate I
1. pyruvate:NAD+ 2-oxidoreductase (CoA-acetylating) (rxn00154), EC 1.2.4.1, 1.8.1.4, 2.3.1.12, 1.2.1.51
   NAD + CoA + Pyruvate => NADH + CO2 + Acetyl-CoA  (cytosol)

superoxide radicals degradation
1. Superoxide:superoxide oxidoreductase (rxn00206), EC 1.15.1.1
   2 O2- => O2 + H2O2  (cytosol)

D-Alanine metabolism
1. L-Alanine racemase (rxn00283), EC 5.1.1.1
   L-Alanine <=> D-Alanine  (cytosol)
2. D-AlanineD-Alanine ligase (ADP-forming) (rxn00851), EC 6.3.2.4
   ATP + 2 D-Alanine => ADP + Phosphate + H+ + Ala-Ala  (cytosol)

Synthesis and degradation of ketone bodies
1. (S)-3-Hydroxy-3-methylglutaryl-CoA acetoacetate-lyase (rxn00991), EC 4.1.3.4
   HMG-CoA <=> Acetyl-CoA + Acetoacetate  (cytosol)
2. Succinyl-CoA:3-oxo-acid CoA-transferase (rxn00290), EC 2.8.3.5
   Succinyl-CoA + Acetoacetate <=> Succinate + Acetoacetyl-CoA  (cytosol)

superpathway of chorismate metabolism
1. GTP 7,8-8,9-dihydrolase (rxn00299), EC 3.5.4.16
   H2O + GTP => Formate + H+ + 7,8-Dihydroneopterin 3'-triphosphate  (cytosol)

S-methyl-5-thio-alpha-D-ribose 1-phosphate degradation II
1. O-Acetyl-L-homoserine acetate-lyase (adding methanethiol) (rxn00453), EC 2.5.1.49, 4.2.99.10
   MTTL + O-Acetyl-L-homoserine => Acetate + L-Methionine + H+  (cytosol)

beta-alanine biosynthesis II
1. Propanoate:CoA ligase (AMP-forming) (rxn00674), EC 6.2.1.17, 6.2.1.1
   ATP + CoA + H+ + Propionate => PPi + AMP + Propionyl-CoA  (cytosol)

Carbon fixation in photosynthetic organisms
1. D-Fructose 6-phosphate:D-glyceraldehyde-3-phosphate glycolaldehyde (rxn00785), EC 2.2.1.1
   D-fructose-6-phosphate + Glyceraldehyde3-phosphate <=> D-Xylulose5-phosphate + D-Erythrose4-phosphate  (cytosol)
2. Sedoheptulose 1,7-bisphosphate D-glyceraldehyde-3-phosphate-lyase (rxn01334), EC 4.1.2.13
   Sedoheptulose 1,7-bisphosphate <=> Glycerone-phosphate + D-Erythrose4-phosphate  (cytosol)

Biotin metabolism
1. Biotin:CoA ligase (AMP-forming) (rxn00792), EC 6.2.1.11, 6.3.4.9, 6.3.4.10, 6.3.4.11, 6.3.4.15
   PPi + Biotinyl-5-AMP => ATP + H+ + BIOT  (cytosol)
2. Biotinyl-5'-AMP:apo-[carboxylase] ligase (AMP-forming) (rxn06864), EC 6.3.4.9, 6.3.4.10, 6.3.4.11, 6.3.4.15
   Biotinyl-5-AMP + Apo-[carboxylase] => AMP + Holo-[carboxylase]  (cytosol)

Aminobenzoate degradation
1. Benzoyl phosphate phosphohydrolase (rxn01034), EC 3.6.1.7
   H2O + Benzoyl phosphate => Phosphate + 2 H+ + Benzoate  (cytosol)

succinoglycan biosynthesis
1. UDP galactose:undecaprenyl-phosphate galactose phosphotransferase (rxn01119), EC 2.7.8.6
   UDP-galactose + Undecaprenylphosphate <=> UMP + alpha-D-Galactosyl-diphosphoundecaprenol  (cytosol)

sedoheptulose bisphosphate bypass
1. ATP:Sedoheptulose 7-phosphate 1-phosphotransferase (rxn01343), EC 2.7.1.11
   ATP + Sedoheptulose7-phosphate => ADP + Sedoheptulose 1,7-bisphosphate  (cytosol)

L-lysine biosynthesis I
1. L-Aspartate-4-semialdehyde hydro-lyase (adding pyruvate and (rxn01644), EC 4.2.1.52
   Pyruvate + L-Aspartate4-semialdehyde => 2 H2O + H+ + Dihydrodipicolinate  (cytosol)

Cyanoamino acid metabolism
1. amygdalin beta-glucosidase (rxn02139), EC 3.2.1.117
   H2O + (R)-Amygdalin => D-Glucose + (R)-Prunasin  (cytosol)
2. (R)-Prunasin beta-D-glucohydrolase (rxn01860), EC 3.2.1.118
   H2O + (R)-Prunasin => D-Glucose + Mandelonitrile  (cytosol)

methylglyoxal degradation VI
1. (R)-Propane-1,2-diol:NAD+ oxidoreductase (rxn02209), EC 1.1.1.77
   NADH + H+ + D-Lactaldehyde => NAD + (R)-1,2-Propanediol  (cytosol)

superpathway of seleno-compound metabolism
1. O3-Acetyl-L-serine acetate-lyase (adding hydrogen sulfide) (rxn02571), EC 2.5.1.47
   O-Acetyl-L-serine + Selenide <=> Acetate + H+ + Selenocysteine  (cytosol)

D-Arginine and D-ornithine metabolism
1. D-threo-2,4-diaminopentanoate:NADP+ oxidoreductase(phosphorylating) (rxn02931), EC 1.2.1.12, 1.4.1.12
   H2O + NADP + 2,4-Diaminopentanoate <=> NADPH + NH3 + H+ + 2-Amino-4-oxopentanoate  (cytosol)

enterobacterial common antigen biosynthesis
1. dTDP-4-amino-4,6-dideoxy-D-galactose:2-oxoglutarate aminotransferase (rxn03066), EC 2.6.1.59, 2.6.1.33
   2-Oxoglutarate + dTDP-4-amino-4,6-dideoxy-D-galactose => L-Glutamate + dTDP-4-oxo-6-deoxy-D-glucose  (cytosol)
2. UDP-N-acetylglucosamine:undecaprenylphosphate N-acetylglucosamine -1-phosphate transferase (rxn08040), EC 2.7.8.33
   UDP-N-acetylglucosamine + Undecaprenylphosphate <=> UMP + Undecaprenyl diphospho N-acetyl-glucosamine  (cytosol)

lactose degradation II
1. 3-Ketolactose galactohydrolase (rxn03273), EC 3.2.1.23
   H2O + 3-Ketolactose => beta-D-Glucose + 3-Keto-beta-D-galactose  (cytosol)

Phenylpropanoid biosynthesis
1. beta-D-Glucosyl-2-coumarinate glucohydrolase (rxn03402), EC 3.2.1.21
   H2O + beta-D-Glucosyl-2-coumarinate => D-Glucose + 2-Coumarinate  (cytosol)

Caprolactam degradation
1. 6-Hydroxyhexanoate:NADP+ oxidoreductase (rxn03546), EC 1.1.1.2
   NADPH + H+ + 6-Oxohexanoate => NADP + 6-Hydroxyhexanoate  (cytosol)

Chlorocyclohexane and chlorobenzene degradation
1. Chloroacetic acid halidohydrolase (rxn03599), EC 3.8.1.2, 3.8.1.3
   H2O + Chloroacetic acid <=> H+ + Cl- + Glycolate  (cytosol)

Styrene degradation
1. 2-Hydroxy-6-oxoocta-2,4,7-trienoate formylhydrolase (rxn03663), EC 3.7.1.9
   H2O + 2-Hydroxy-6-oxoocta-2,4,7-trienoate => H+ + Acrylate + Oxopent-4-enoate  (cytosol)

Butirosin and neomycin biosynthesis
1. FMNH2:NADP+ oxidoreductase (rxn03975), EC 1.5.1.29
   NADPH + FMN + H+ => NADP + FMNH2  (cytosol)

Xylene degradation
1. 2-Hydroxy-5-methyl-cis,cis-muconic-semialdehyde formylhydrolase (rxn04096), EC 3.7.1.9
   H2O + 2-Hydroxy-5-methyl-cis,cis-muconic semialdehyde => Formate + H+ + 2-Hydroxy-cis-hex-2,4-dienoate  (cytosol)

Limonene and pinene degradation
1. Aldehyde:NAD+ oxidoreductase (rxn04234), EC 1.2.1.3
   H2O + NAD + Perillaldehyde => NADH + 2 H+ + Perillic acid  (cytosol)

Biosynthesis of ansamycins
1. sedoheptulose-7-phosphate:D-glyceraldehyde-3-phosphate (rxn04443), EC 2.2.1.1
   ribose-5-phosphate + Aminofructose 6-phosphate => Sedoheptulose7-phosphate + Iminoerythrose 4-phosphate  (cytosol)

Naphthalene degradation
1. alcohol:NAD+ oxidoreductase (rxn04726), EC 1.1.1.1
   NADH + H+ + 1-Naphthaldehyde => NAD + 1-Naphthalenemethanol  (cytosol)
2. alcohol:NAD+ oxidoreductase (rxn04736), EC 1.1.1.1
   NADH + H+ + 2-Naphthaldehyde => NAD + (2-Naphthyl)methanol  (cytosol)

Arachidonic acid metabolism
1. Glutathione: 5-HPETE oxidoreductase (rxn04840), EC 1.11.1.9
   2 GSH + 5(S)-HPETE => H2O + Oxidized glutathione + 5-HETE  (cytosol)
2. Glutathione: 15-HPETE oxidoreductase (rxn04841), EC 1.11.1.9
   2 GSH + 15(S)-HPETE => H2O + Oxidized glutathione + 15(S)-HETE  (cytosol)

adenosylcobalamin biosynthesis II (aerobic)
1. S-adenosyl-L-methionine:precorrin-1 C-methyltransferase (rxn05006), EC 2.1.1.107
   S-Adenosyl-homocysteine + H+ + Precorrin 2 => S-Adenosyl-L-methionine + Precorrin 1  (cytosol)
2. S-adenosyl-L-methionine:uroporphyrinogen-III C-methyltransferase (rxn05005), EC 2.1.1.107
   S-Adenosyl-homocysteine + H+ + Precorrin 1 => S-Adenosyl-L-methionine + UroporphyrinogenIII  (cytosol)

glycine betaine biosynthesis IV (from glycine)
1. S-adenosyl-L-methionine:sarcosine N-methyltransferase (rxn05010), EC 2.1.1.156, 2.1.1.157
   S-Adenosyl-L-methionine + Sarcosine => S-Adenosyl-homocysteine + H+ + Dimethylglycine  (cytosol)
2. S-adenosyl-L-methionine:N,N-dimethylglycine N-methyltransferase (rxn05011), EC 2.1.1.157
   S-Adenosyl-homocysteine + H+ + BET => S-Adenosyl-L-methionine + Dimethylglycine  (cytosol)

long-chain fatty acid activation
1. fatty-acid--CoA ligase (tetradecanoate) (rxn05736), EC 6.2.1.3
   ATP + CoA + H+ + Myristic acid => PPi + AMP + Myristoyl-CoA  (cytosol)

N-Glycan biosynthesis
1. GDPmannose:dolichyl-phosphate O-beta-D-mannosyltransferase (rxn05918), EC 2.4.1.83
   GDP-mannose + Dolichyl phosphate <=> GDP + Dolichyl phosphate D-mannose  (cytosol)

S-adenosyl-L-methionine cycle I
1. S-(5-deoxy-D-ribos-5-yl)-L-homocysteine homocysteine-lyase (rxn05958), EC 4.4.1.21
   S-Ribosylhomocysteine => Homocysteine + 4-5-dihydroxy-2-3-pentanedione  (cytosol)

Ether lipid metabolism
1. Acetyl-CoA:1-alkyl-sn-glycero-3-phosphate 2-O-acetyltransferase (rxn06664), EC 2.3.1.51
   Acyl-CoA + 1-Alkyl-sn-glycero-3-phosphate => CoA + 2-Acyl-1-alkyl-sn-glycero-3-phosphate  (cytosol)

Lipopolysaccharide biosynthesis
1. (R)-3-Hydroxytetradecanoly-[acyl-carrier-protein]:UDP-N-acetyl- (rxn06729), EC 2.3.1.129
   UDP-N-acetylglucosamine + HMA => UDP-3-O-(beta-hydroxymyristoyl)-N-acetylglucosamine + ACP  (cytosol)

Glycosphingolipid biosynthesis - ganglio series
1. N-Acetyl-D-galactosaminyl-(N-acetylneuraminyl)-D-galactosyl-D- (rxn06737), EC 3.2.1.52
   H2O + GM2 => N-Acetyl-D-chondrosamine + GM3  (cytosol)

Penicillin and cephalosporin biosynthesis
1. Penicillin hydrolase (rxn07099), EC 3.5.2.6
   H2O + Penam => H+ + Penicilloic acid  (cytosol)

UREA CYCLE
1. rxn07456, EC 6.3.5.5
   2 ATP + NH3 + H2CO3 => 2 ADP + Phosphate + H+ + Carbamoylphosphate  (cytosol)

vancomycin resistance I
1. D-Ala-D-Ala dipeptidase (rxn07466), EC 3.4.13.22, 3.4.17.14
   H2O + Ala-Ala <=> 2 D-Alanine  (cytosol)

Biosynthesis of unsaturated fatty acids
1. rxn07573, EC 1.1.1.-
   NADPH + H+ + 3-Oxostearoyl-CoA => NADP + 3-Hydroxystearoyl-CoA  (cytosol)

Lipoic acid metabolism
1. octanoyl-[acp]:protein N6-octanoyltransferase (rxn07580), EC 2.3.1.181
   Octanoyl-ACP + Apoprotein => H+ + ACP + Protein N6-(octanoyl)lysine  (cytosol)

superpathway of fatty acid biosynthesis II (plant)
1. enoyl-[acyl-carrier-protein] reductase (NADH) (n-C16:0) (rxn08392), EC 1.3.1.9
   NADH + H+ + (2E)-Hexadecenoyl-[acp] => NAD + Palmitoyl-ACP  (cytosol)

superpathway of branched chain amino acid biosynthesis
1. ketol-acid reductoisomerase (2-Acetolactate) (rxn08764), EC 1.1.1.86
   NADPH + H+ + 2-Aceto-2-hydroxybutanoate => NADP + 2,3-Dihydroxy-3-methylvalerate  (cytosol)

spermine and spermidine degradation I
1. Spermidine acetyltransferase (rxn09264), EC 2.3.1.57
   Acetyl-CoA + Spermidine => CoA + H+ + N1-Acetylspermidine  (cytosol)

superpathway of phospholipid biosynthesis I (bacteria)
1. stearoyl-glycerol-3-phosphate O-acyltransferase (rxn10204), EC 2.3.1.15
   Glycerol-3-phosphate + strcoa => CoA + 1-octadecanoyl-sn-glycerol 3-phosphate  (cytosol)

Phosphonate and phosphinate metabolism
1. acetyl-CoA:demethylphosphinothricin N-acetyltransferase (rxn14043), EC 2.3.1.-, 2.3.1.183
   Acetyl-CoA + Demethylphosphinothricin <=> CoA + N-Adpt  (cytosol)

sulfide oxidation III (persulfide dioxygenase)
1. S-sulfanylglutathione:oxygen oxidoreductase (rxn14050), EC 1.13.11.18
   H2O + O2 + S-Sulfanylglutathione => GSH + Sulfite  (cytosol)

ketogluconate metabolism
1. 2-dehydro-L-idonate:NADP+ 5-oxidoreductase (rxn14063), EC 1.1.1.274
   NADP + L-Sorbosonate <=> NADPH + H+ + 2,5-diketo-D-gluconate  (cytosol)

ATP biosynthesis
1. ATP synthase (four protons for one ATP) (periplasm) (rxn08173), EC 3.6.3.14, 7.1.2.2
   ADP [cytosol] + Phosphate [cytosol] + 4 H+ [extracellularC] => H2O [cytosol] + ATP [cytosol] + 3 H+ [cytosol]

L-leucine degradation I
1. 4-Methyl-2-oxopentanoate:NAD+ oxidoreductase (rxn01207_1), EC 1.2.1.25
   ADP + Phosphate + Isovaleryl-CoA => ATP + CoA + Isovaleric acid  (cytosol)